One subsystem of lane121s003979_bin.1.s (franciscozorrilla/soil_auxo), a genome-scale metabolic model of an organism or community that the file does not name: 3 reactions and 3 genes.
The model file names no subsystems; reactions are grouped by the subsystem or pathway that their identifiers have in BiGG, VMH, KEGG or MetaCyc, so a group may be only a fragment of its pathway.

1. Glycolate oxidase, EC 1.1.3.15
   Glycolate + O2 => Glyoxylate + Hydrogen peroxide  (cytosol)
   Genes: NODE_2_length_434209_cov_115_571879_169

2. Glyoxylate oxidase
   Glyoxylate + H2O + NAD+ => 2 H+ + NADH + Oxalate  (cytosol)
   Genes: NODE_1_length_1346747_cov_118_252067_109

3. Glycine oxidase, EC 1.4.3.19, 1.4.3.3
   Glycine + H2O + O2 => Glyoxylate + Hydrogen peroxide + Ammonium  (cytosol)
   Genes: NODE_4_length_297329_cov_126_931085_60

Subsystem: Glyoxylate and dicarboxylate metabolism